One subsystem of AGORA2 Lachnoclostridium nov ERR1203939, a genome-scale metabolic model of Lachnoclostridium nov ERR1203939, version 2.01: 10 reactions and 14 genes.
Reactions are grouped by the subsystem they have in other AGORA2 strains.

1. 3-deoxy-D-arabino-heptulosonate 7-phosphate synthetase, EC 4.1.2.15
   D-Erythrose 4-phosphate + H2O + Phosphoenolpyruvate → 2-Dehydro-3-deoxy-D-arabino-heptonate 7-phosphate + phosphate  (cytoplasm)
   Genes: unknown gene and ERR1203939.contigs.RAST.CDS.3114 and unknown gene

2. 3-dehydroquinate synthase, EC 4.2.3.4
   2-Dehydro-3-deoxy-D-arabino-heptonate 7-phosphate → 3-Dehydroquinate + phosphate  (cytoplasm)
   Genes: ERR1203939.contigs.RAST.CDS.3115

3. 3-dehydroquinate dehydratase, irreversible, EC 4.2.1.10
   3-Dehydroquinate → 3-Dehydroshikimate + H2O  (cytoplasm)
   Genes: ERR1203939.contigs.RAST.CDS.3653

4. shikimate dehydrogenase, EC 1.1.1.25
   3-Dehydroshikimate + H+ + NADPH ⇌ NADP+ + Shikimate  (cytoplasm)
   Genes: ERR1203939.contigs.RAST.CDS.2747 or ERR1203939.contigs.RAST.CDS.185 or ERR1203939.contigs.RAST.CDS.3650

5. shikimate kinase, EC 2.7.1.71
   ATP + Shikimate → ADP + H+ + Shikimate 5-phosphate  (cytoplasm)
   Genes: ERR1203939.contigs.RAST.CDS.1551 or ERR1203939.contigs.RAST.CDS.3090

6. 3-phosphoshikimate 1-carboxyvinyltransferase, EC 2.5.1.19
   Phosphoenolpyruvate + Shikimate 5-phosphate ⇌ 5-O-(1-Carboxyvinyl)-3-phosphoshikimate + phosphate  (cytoplasm)
   Genes: ERR1203939.contigs.RAST.CDS.887

7. chorismate synthase, EC 4.2.3.5
   5-O-(1-Carboxyvinyl)-3-phosphoshikimate → chorismate + phosphate  (cytoplasm)
   Genes: ERR1203939.contigs.RAST.CDS.3610

8. L-arogenate:2-oxoglutarate aminotransferase, EC 2.6.1.57
   L-Arogenate + Oxaloacetate ⇌ L-aspartate + Prephenate  (cytoplasm)
   Genes: ERR1203939.contigs.RAST.CDS.1793

9. prephenate dehydratase, EC 4.2.1.51
   H+ + Prephenate → CO2 + H2O + keto-phenylpyruvate  (cytoplasm)
   Genes: ERR1203939.contigs.RAST.CDS.3666

10. Phenylalanine Transaminase, EC 2.6.1.1, 2.6.1.42, 2.6.1.5, 2.6.1.57, 2.6.1.58, 2.6.1.9
   2-Oxoglutarate + L-phenylalanine ⇌ L-glutamate + keto-phenylpyruvate  (cytoplasm)
   Genes: ERR1203939.contigs.RAST.CDS.1793 or (unknown gene and (ERR1203939.contigs.RAST.CDS.443 or ERR1203939.contigs.RAST.CDS.1794))

Genes: ERR1203939.contigs.RAST.CDS.3610, ERR1203939.contigs.RAST.CDS.3114, ERR1203939.contigs.RAST.CDS.3115, ERR1203939.contigs.RAST.CDS.3653, ERR1203939.contigs.RAST.CDS.1793, ERR1203939.contigs.RAST.CDS.443, ERR1203939.contigs.RAST.CDS.1794, ERR1203939.contigs.RAST.CDS.3666, ERR1203939.contigs.RAST.CDS.887, ERR1203939.contigs.RAST.CDS.2747, ERR1203939.contigs.RAST.CDS.185, ERR1203939.contigs.RAST.CDS.3650, ERR1203939.contigs.RAST.CDS.1551, ERR1203939.contigs.RAST.CDS.3090

Subsystem: Phenylalanine metabolism